# Cardiolipin Biosynthesis CL(18:0/20:4(5Z,8Z,11Z,14Z)/16:1(9Z)/20:5(5Z,8Z,11Z,14Z,17Z)) (SMP0335310)

Organism: Mus musculus
Category: Metabolite Pathway / Metabolic

## Description
Cardiolipin (CL) is an important component of the inner mitochondrial membrane where it constitutes about 20% of the total lipid composition. It is essential for the optimal function of numerous enzymes that are involved in mitochondrial energy metabolism (Wikipedia). Cardiolipin biosynthesis occurs mainly in the mitochondria, but there also exists an alternative synthesis route for CDP-diacylglycerol that takes place in the endoplasmic reticulum. This second route may supplement this pathway. All membrane-localized enzymes are coloured dark green in the image. First, dihydroxyacetone phosphate (or glycerone phosphate) from glycolysis is used by the cytosolic enzyme glycerol-3-phosphate dehydrogenase [NAD(+)] to synthesize sn-glycerol 3-phosphate. Second, the mitochondrial outer membrane enzyme glycerol-3-phosphate acyltransferase esterifies an acyl-group to the sn-1 position of sn-glycerol 3-phosphate to form 1-acyl-sn-glycerol 3-phosphate (lysophosphatidic acid or LPA). Third, the enzyme 1-acyl-sn-glycerol-3-phosphate acyltransferase converts LPA into phosphatidic acid (PA or 1,2-diacyl-sn-glycerol 3-phosphate) by esterifying an acyl-group to the sn-2 position of the glycerol backbone. PA is then transferred to the inner mitochondrial membrane to continue cardiolipin synthesis. Fourth, magnesium-dependent phosphatidate cytidylyltransferase catalyzes the conversion of PA into CDP-diacylglycerol. Fifth, CDP-diacylglycerol--glycerol-3-phosphate 3-phosphatidyltransferase synthesizes phosphatidylglycerophosphate (PGP). Sixth, phosphatidylglycerophosphatase and protein-tyrosine phosphatase dephosphorylates PGP to form phosphatidylglycerol (PG). Last, cardiolipin synthase catalyzes the synthesis of cardiolipin by transferring a phosphatidyl group from a second CDP-diacylglycerol to PG. It requires a divalent metal cation cofactor.

## References
PMID 3027100, PMID 3755721, PMID 3015943, PMID 1721057, PMID 16682971, PMID 16141072